Lipids in an organism or community that the file does not name
Subsystem of SRR9220647.asm1 (Gibbons-Lab/2021_microbiome_course_data), a genome-scale metabolic model of an organism or community that the file does not name. It holds 3 reactions and 7 genes.
The model file names no subsystems; reactions are grouped by the subsystem or pathway that their identifiers have in BiGG, VMH, KEGG or MetaCyc, so a group may be only a fragment of its pathway.

1. Enoyl CoA hydratase  bacterial, EC 4.2.1.17
   2-Methylprop-2-enoyl-CoA + H2O + H+ <=> S 3 Hydroxyisobutyryl CoA C25H38N7O18P3S  (cytosol)
   Rhea 31175, 31176; KEGG R04224; MetaNetX MNXR138263

2. 3 hydroxyacyl CoA dehydrogenase
   3-Hydroxy-2-methylpropanoate + NAD+ => H+ + S Methylmalonate semialdehyde + NADH  (cytosol)
   MetaNetX MNXR100553

3. B-ketoacyl synthetase (n-C14:0), EC 2.3.1.41
   Acetyl-CoA + 17 H+ + 6 Malonyl CoA + 12 NADPH => 6 CO2 + 7 CoA + 5 H2O + 12 NADP+ + Tetradecanoate (n-C14:0)  (cytosol)
   Genes: (k141_170_42 and k141_170_43 and k141_170_44 and k141_170_46 and k141_25_7) or (k141_170_40 and k141_170_42 and k141_170_43 and k141_170_44 and k141_170_46 and k141_3_10)
   MetaNetX MNXR100917

Genes: k141_170_42, k141_170_43, k141_170_44, k141_170_46, k141_25_7, k141_170_40, k141_3_10